Phosphatidylethanolamine Biosynthesis PE(16:0/22:6(5Z,7Z,10Z,13Z,16Z,19Z)-OH(4)) (SMP0127214, PW128833)

Organism: Homo sapiens
Category: Metabolic

Summary
Phosphatidylethanolamines (PE) are a class of phospholipids that incorporate a phosphoric acid headgroup into a diacylglycerol backbone. They are the second most abundant phospholipid in eukaryotic cell membranes, and contrary to phosphatidylcholine, it is concentrated with phosphatidylserine in the cell membrane's inner leaflet. In Homo sapiens, there exist two phosphatidylethanolamine biosynthesis pathways. In the visualization, all enzymes that are dark green in colour are membrane-localized. The first pathway synthesizes phosphatidylethanolamine from ethanolamine via the Kennedy pathway. First, the cytosol-localized enzyme choline/ethanolamine kinase catalyzes the conversion of choline into phosphocholine. Second, choline-phosphate cytidylyltransferase, localized to the endoplasmic reticulum membrane, catalyzes the conversion of phosphocholine to CDP-choline. Last, choline/ethanolaminephosphotransferase catalyzes phosphatidylcholine biosynthesis from CDP-choline. It requires either magnesium or manganese ions as cofactors. Phosphatidylethanolamine is also synthesized from phosphatidylserine at the mitochondrial inner membrane by phosphatidylserine decarboxylase. Phosphatidylserine, itself, is synthesized using a base-exchange reaction with phosphatidylcholine. This reaction is catalyzed by phosphatidylserine synthase which is located in the endoplasmic reticulum membrane.

Reactions among these elements
1. Ethanolamine + Adenosine triphosphate => O-Phosphoethanolamine + Adenosine diphosphate + Hydrogen Ion; enzyme: Choline/ethanolamine kinase (CHKA)
2. Cytidine triphosphate + O-Phosphoethanolamine => Pyrophosphate + CDP-ethanolamine; enzyme: Ethanolamine-phosphate cytidylyltransferase (PCYT2)

Proteins
Choline/ethanolamine kinase (CHKB, Q9Y259); Ethanolamine-phosphate cytidylyltransferase (PCYT2, Q99447); PhosphatidylSerine SYnthase; Choline/EthanolaminePhosphoTransferase

Genes in the diagram
CHKA, PTDSS1, PISD, CEPT1

Metabolites
Adenosine diphosphate; Adenosine triphosphate; Carbon dioxide; CDP-ethanolamine; Choline; Cytidine monophosphate; Cytidine triphosphate; Ethanolamine; Hydrogen Ion; L-Serine; O-Phosphoethanolamine; Phosphatidylcholine; Pyrophosphate

References
PMID 22791820, PMID 10893425, PMID 19915674, PMID 1618328, PMID 16554811, PMID 15489334, PMID 9083101, PMID 14702039